One subsystem of SRR9275479.asm1 (Gibbons-Lab/2021_microbiome_course_data), a genome-scale metabolic model of an organism or community that the file does not name: 4 reactions.
The model file names no subsystems; reactions are grouped by the subsystem or pathway that their identifiers have in BiGG, VMH, KEGG or MetaCyc, so a group may be only a fragment of its pathway.

1. FMNH2 dependent monooxygenase
   Reduced FMN + O2 + Taurine → Aminoacetaldehyde + FMN C17H19N4O9P + H2O + H+ + Sulfite  (cytosol)

2. Aminoacetaldehyde oxidation
   Aminoacetaldehyde + H2O + Nicotinamide adenine dinucleotide ⇌ Glycine + 2 H+ + Nicotinamide adenine dinucleotide - reduced  (cytosol)

3. Metanesulfonate reductase  NADPH2, EC 1.8.2.2
   Methanethiol + 3 H2O + 3 Nicotinamide adenine dinucleotide phosphate ⇌ 4 H+ + Methanesulfonate + 3 Nicotinamide adenine dinucleotide phosphate - reduced  (cytosol)

4. PAPSSH, EC 3.6.2.2
   2 H+ + Adenosine 3',5'-bisphosphate + Sulfate ⇌ H2O + 3'-Phosphoadenylyl sulfate  (cytosol)

Subsystem: Sulfur metabolism